Glycerolipid metabolism in Kribbella flavida (strain DSM 17836 / JCM 10339 / NBRC 14399)
Subsystem of Path2Models BMID000000140666, a genome-scale metabolic model of Kribbella flavida (strain DSM 17836 / JCM 10339 / NBRC 14399). It holds 12 reactions and 23 genes.
The model assigns no subsystems; reactions are grouped by the KEGG pathway of their KEGG reaction, so a group may be only a fragment of its pathway. Arrows are two-way because the pipeline did not curate directions.

1. ATP:(R)-glycerate 3-phosphotransferase, EC 2.7.1.31
   H(+) + 3-phospho-D-glycerate + ADP <=> D-glycerate + ATP  (intracellular)
   Genes: Kfla_2767 or MetaCyc_GI0F_2795_MONOMER
   KEGG R01514

2. D-Glyceraldehyde:NAD+ oxidoreductase, EC 1.2.1.3
   H2O + D-glyceraldehyde + NAD(+) <=> 2 H(+) + NADH(2-) + D-glycerate  (intracellular)
   Genes: Kfla_0892 or Kfla_6807 or MetaCyc_GI0F_6870_MONOMER
   KEGG R01752

3. glycerol:NAD+ 2-oxidoreductase, EC 1.1.1.1, 1.1.1.14, 1.1.1.287, 1.1.1.6, 1.1.99.22
   H(+) + NADH(2-) + glycerone <=> NAD(+) + alditol  (intracellular)
   KEGG R01034

4. ATP:glycerol 3-phosphotransferase, EC 2.7.1.30
   H(+) + sn-glycerol 3-phosphate(2-) + ADP <=> ATP + alditol  (intracellular)
   Genes: Kfla_3196 or Kfla_3201 or MetaCyc_GI0F_3225_MONOMER or MetaCyc_GI0F_3230_MONOMER
   KEGG R00847

5. sn-glycerol-3-phosphate phosphohydrolase, EC 3.1.3.21
   H2O + sn-glycerol 3-phosphate(2-) <=> alditol + phosphate  (intracellular)
   Genes: Kfla_3196 or Kfla_3201
   KEGG R00841

6. 1-acylglycerol acylhydrolase, EC 3.1.1.23, 3.1.1.79
   H2O + a monoacylglycerol <=> H(+) + fatty acid anion + alditol  (intracellular)
   KEGG R01351, R07293

7. triacylglycerol acylhydrolase, EC 3.1.1.3, 3.1.1.34, 3.1.1.79
   H2O + a triacylglycerol <=> H(+) + 1,2-diacyl-sn-glycerol + fatty acid anion  (intracellular)
   Genes: MetaCyc_GI0F_1157_MONOMER or MetaCyc_GI0F_3602_MONOMER
   KEGG R01369, R02250

8. ATP:1,2-diacylglycerol 3-phosphotransferase, EC 2.7.1.107
   H(+) + a 1,2-diacylglycerol-3-phosphate + ADP <=> ATP + 1,2-diacyl-sn-glycerol  (intracellular)
   Genes: MetaCyc_GI0F_204_MONOMER or MetaCyc_GI0F_2800_MONOMER or MetaCyc_GI0F_5138_MONOMER
   KEGG R02240

9. acyl-CoA:1-acyl-sn-glycerol-3-phosphate 2-O-acyltransferase, EC 2.3.1.51
   a 1,2-diacylglycerol-3-phosphate + CoA <=> 1-acyl-sn-glycerol 3-phosphate + acyl-CoA  (intracellular)
   Genes: Kfla_2318 or Kfla_2829 or Kfla_3236
   KEGG R02241

10. acyl-CoA:sn-glycerol-3-phosphate 1-O-acyltransferase, EC 2.3.1.15
   CoA + 1-acyl-sn-glycerol 3-phosphate <=> acyl-CoA + sn-glycerol 3-phosphate(2-)  (intracellular)
   KEGG R00851

11. ATP:glycerone phosphotransferase, EC 2.7.1.29
   H(+) + ADP + glycerone phosphate <=> ATP + glycerone  (intracellular)
   Genes: Kfla_6662 or Kfla_6663 or MetaCyc_GI0F_6726_MONOMER or MetaCyc_GI0F_6725_MONOMER
   KEGG R01011

12. Digalactosyl-diacylglycerol galactohydrolase, EC 3.2.1.22
   3-[alpha-D-galactosyl-(1->6)-beta-D-galactosyl]-1,2-diacyl-sn-glycerol + H2O <=> D-galactopyranose + 1,2-diacyl-3-beta-D-galactosyl-sn-glycerol  (intracellular)
   Genes: Kfla_1515 or Kfla_1749
   KEGG R04470